One subsystem of v4.1.2 (Halion1/dFBA-Y.lipo), a genome-scale metabolic model of Yarrowia lipolytica: 279 reactions and 200 genes (part 3 of 3).

- H2O + L-arginine → ornithine + urea in the cytoplasm. arginase (EC 3.5.3.1), encoded by YALI0E07535g. Reaction included due to orthology and bidirectional BLAST with S. cerevisiae gene, added by getModelFromHomology
- carbamoyl phosphate + ornithine → H+ + L-citrulline + phosphate in the cytoplasm. ornithine carbamoyltransferase (EC 2.1.3.3), encoded by YALI0D14894g. Reaction included due to orthology and bidirectional BLAST with S. cerevisiae gene, added by getModelFromHomology
- ATP + L-aspartate + L-citrulline ⇌ (N(omega)-L-arginino)succinic acid + AMP + diphosphate + H+ in the cytoplasm. argininosuccinate synthase (EC 6.3.4.5), no gene assigned. PMID 35347. Identified by MENECO to produce biomass components
- H+ + ornithine → carbon dioxide + putrescine in the cytoplasm. ornithine decarboxylase (EC 4.1.1.17), encoded by YALI0B11330g. Reaction included due to bidirectional BLAST with S. cerevisiae gene, added by getModelFromHomology
- acetaldehyde + H+ + NADH → ethanol + NAD in the mitochondrion. mitochondrial alcohol dehydrogenase (EC 1.1.1.1), encoded by YALI0A15147g or YALI0A16379g or YALI0D25630g or YALI0E07766g or YALI0E17787g. PMID 12499363. Reaction included due to orthology with S. cerevisiae gene, added by getModelFromHomology
- 2-methylbutanal + H+ + NADH → 2-methylbutanol + NAD in the mitochondrion. aldehyde dehydrogenase (2-methylbutanol, NAD) (EC 1.1.1.1), encoded by YALI0A15147g or YALI0A16379g or YALI0D25630g or YALI0E07766g or YALI0E17787g. PMID 12499363. Reaction included due to orthology with S. cerevisiae gene, added by getModelFromHomology
- H+ + NADH + phenylacetaldehyde → 2-phenylethanol + NAD in the cytoplasm. aldehyde dehydrogenase (2-phenylethanol, NAD) (EC 1.1.1.-, 1.1.1.1, 1.1.1.284), encoded by YALI0A15147g or YALI0A16379g or YALI0D25630g or YALI0E07766g or YALI0E17787g or YALI0F09603g. PMID 12702265. Reaction included due to orthology with S. cerevisiae gene, added by getModelFromHomology
- H+ + NADH + phenylacetaldehyde → 2-phenylethanol + NAD in the mitochondrion. aldehyde dehydrogenase (2-phenylethanol, NAD) (EC 1.1.1.1), encoded by YALI0A15147g or YALI0A16379g or YALI0D25630g or YALI0E07766g or YALI0E17787g. PMID 12499363. Reaction included due to orthology with S. cerevisiae gene, added by getModelFromHomology
- acetaldehyde + H2O + NAD → acetate + 2 H+ + NADH in the mitochondrion. aldehyde dehydrogenase (acetylaldehyde, NAD) (EC 1.2.1.5), encoded by YALI0C03025g or YALI0D07942g or YALI0E00264g or YALI0F04444g. PMID 15256563. Reaction included due to orthology with S. cerevisiae gene, added by getModelFromHomology
- H2O + indol-3-ylacetaldehyde + NAD → 2 H+ + indole-3-acetate + NADH in the mitochondrion. aldehyde dehydrogenase (indole-3-acetaldehyde, NAD) (EC 1.2.1.5), encoded by YALI0C03025g or YALI0D07942g or YALI0E00264g or YALI0F04444g. Reaction included due to orthology with S. cerevisiae gene, added by getModelFromHomology
- 3-methylbutanal + H+ + NADH → isoamylol + NAD in the mitochondrion. aldehyde dehydrogenase (isoamyl alcohol, NAD) (EC 1.1.1.1), encoded by YALI0A15147g or YALI0A16379g or YALI0D25630g or YALI0E07766g or YALI0E17787g. PMID 12499363. Reaction included due to orthology with S. cerevisiae gene, added by getModelFromHomology
- H+ + isobutyraldehyde + NADH → isobutanol + NAD in the mitochondrion. aldehyde dehydrogenase (isobutyl alcohol, NAD) (EC 1.1.1.1), encoded by YALI0A15147g or YALI0A16379g or YALI0D25630g or YALI0E07766g or YALI0E17787g. PMID 12499363. Reaction included due to orthology with S. cerevisiae gene, added by getModelFromHomology
- H+ + indol-3-ylacetaldehyde + NADH → NAD + tryptophol in the mitochondrion. aldehyde dehydrogenase (tryptophol, NAD) (EC 1.1.1.1), encoded by YALI0A15147g or YALI0A16379g or YALI0D25630g or YALI0E07766g or YALI0E17787g. PMID 12499363. Reaction included due to orthology with S. cerevisiae gene, added by getModelFromHomology
- 4-aminobutanal + H2O + NAD → gamma-aminobutyrate + 2 H+ + NADH in the mitochondrion. Aminobutyraldehyde dehydrogenase (EC 1.2.1.5), encoded by YALI0C03025g or YALI0D07942g or YALI0E00264g or YALI0F04444g.
- ATP + L-aspartate → 4-phospho-L-aspartate + ADP in the cytoplasm. aspartate kinase (EC 2.7.2.4), encoded by YALI0D11704g. PMID 9315655. Reaction included due to orthology and bidirectional BLAST with S. cerevisiae gene, added by getModelFromHomology
- 4-phospho-L-aspartate + H+ + NADPH → L-aspartate 4-semialdehyde + NADP(+) + phosphate in the cytoplasm. aspartate-semialdehyde dehydrogenase (EC 1.2.1.11), encoded by YALI0D13596g. PMID 2570346. Reaction included due to orthology and bidirectional BLAST with S. cerevisiae gene, added by getModelFromHomology
- H+ + L-aspartate 4-semialdehyde + NADH → L-homoserine + NAD in the cytoplasm. homoserine dehydrogenase (NADH) (EC 1.1.1.3), encoded by YALI0D01089g. PMID 8500624, 11341914. Reaction included due to orthology and bidirectional BLAST with S. cerevisiae gene, added by getModelFromHomology
- H+ + L-aspartate 4-semialdehyde + NADPH → L-homoserine + NADP(+) in the cytoplasm. homoserine dehydrogenase (NADP) (EC 1.1.1.3), encoded by YALI0D01089g. PMID 8500624. Reaction included due to orthology and bidirectional BLAST with S. cerevisiae gene, added by getModelFromHomology
- ergosta-5,7,22,24(28)-tetraen-3beta-ol + H+ + NADPH → ergosterol + NADP(+) in the endoplasmic reticulum. C-s24 sterol reductase (EC 1.3.1.71), encoded by YALI0D19206g. Reaction included due to orthology and bidirectional BLAST with S. cerevisiae gene, added by getModelFromHomology
- 4-hydroxybenzoate + nonaprenyl diphosphate ⇌ diphosphate + 2 H+ + nonaprenyl 4-hydroxybenzoate in the cytoplasm. CAAX farnesyltransferase (EC 2.5.1.58), encoded by YALI0D14762g and YALI0B16126g. PMID 1763050. Reaction included due to orthology with S. cerevisiae gene, added by getModelFromHomology
- 2 hydrogen peroxide → 2 H2O + oxygen in the cytoplasm. catalase (EC 1.11.1.6), encoded by YALI0E34265g or YALI0E34749g or YALI0F30987g. PMID 3536508.
- 2 hydrogen peroxide → 2 H2O + oxygen in the peroxisome. catalase (EC 1.11.1.6), encoded by YALI0E34265g or YALI0E34749g or YALI0F30987g. PMID 9931255.
- citrate ⇌ cis-aconitate + H2O in the cytoplasm. citrate to cis-aconitate(3-), cytoplasmic (EC 4.2.1.3), encoded by YALI0D09361g or YALI0E14949g. PMID 15975908.
- cis-aconitate + H2O ⇌ isocitrate in the cytoplasm. cis-aconitate(3-) to isocitrate (EC 4.2.1.3), encoded by YALI0D09361g or YALI0E14949g. PMID 15975908.
- hydrogen sulfide + O-acetyl-L-serine → acetate + H+ + L-cysteine in the cytoplasm. cysteine synthase (EC 2.5.1.47, 2.5.1.49), encoded by YALI0D25168g. PMID 21623372, 7765825. Reaction included due to orthology and bidirectional BLAST with S. cerevisiae gene, added by getModelFromHomology
- formaldehyde + glutathione + NAD → H+ + NADH + S-formylglutathione in the cytoplasm. formaldehyde dehydrogenase (EC 1.1.1.-, 1.1.1.1, 1.1.1.284), encoded by YALI0F09603g. Reaction included due to orthology and bidirectional BLAST with S. cerevisiae gene, added by getModelFromHomology
- ATP + D-fructose → ADP + D-fructose 6-phosphate + H+ in the cytoplasm. hexokinase (D-fructose:ATP) (EC 2.7.1.1), encoded by YALI0B22308g. Reaction included due to bidirectional BLAST with S. cerevisiae gene, added by getModelFromHomology
- ATP + D-glucose → ADP + D-glucose 6-phosphate + H+ in the cytoplasm. hexokinase (D-glucose:ATP) (EC 2.7.1.1, 2.7.1.2), encoded by YALI0B22308g or YALI0E15488g. PMID 6394965. Reaction included due to bidirectional BLAST with S. cerevisiae gene, added by getModelFromHomology
- D-glucose 6-phosphate → 1D-myo-inositol 1-phosphate in the cytoplasm. myo-inositol-1-phosphate synthase (EC 5.5.1.4), encoded by YALI0B04312g. Reaction included due to orthology and bidirectional BLAST with S. cerevisiae gene, added by getModelFromHomology
- D-glucose 6-phosphate ⇌ D-glucose 1-phosphate in the cytoplasm. phosphoglucomutase (EC 5.4.2.2), encoded by YALI0E02090g. PMID 18042468, 8119301. Reaction included due to orthology and bidirectional BLAST with S. cerevisiae gene, added by getModelFromHomology
- D-glucose 1-phosphate + H+ + UTP ⇌ diphosphate + UDP-D-glucose in the cytoplasm. UTP-glucose-1-phosphate uridylyltransferase (EC 2.7.7.9), encoded by YALI0A02310g. PMID 7588797. Reaction included due to orthology and bidirectional BLAST with S. cerevisiae gene, added by getModelFromHomology
- UDP-D-glucose ⇌ UDP-D-galactose in the cytoplasm. UDPglucose 4-epimerase (EC 5.1.3.2, 5.1.3.3), encoded by YALI0E26829g. Reaction included due to orthology and bidirectional BLAST with S. cerevisiae gene, added by getModelFromHomology
- ATP + D-mannose → ADP + D-mannose 6-phosphate + H+ in the cytoplasm. hexokinase (D-mannose:ATP) (EC 2.7.1.1), encoded by YALI0B22308g. Reaction included due to bidirectional BLAST with S. cerevisiae gene, added by getModelFromHomology
- D-mannose 1-phosphate ⇌ D-mannose 6-phosphate in the cytoplasm. phosphomannomutase (EC 5.4.2.8), encoded by YALI0D13112g. Reaction included due to bidirectional BLAST with S. cerevisiae gene, added by getModelFromHomology
- isocitrate + NADP(+) → 2-oxoglutarate + carbon dioxide + NADPH in the peroxisome. isocitrate dehydrogenase (NADP+), peroxisomal (EC 1.1.1.42), encoded by YALI0F04095g. PMID 9175438. Reaction included due to orthology and bidirectional BLAST with S. cerevisiae gene, added by getModelFromHomology
- 2-oxoglutarate + L-aspartate ⇌ L-glutamate + oxaloacetate in the peroxisome. aspartate transaminase (EC 2.6.1.1), encoded by YALI0B02178g or YALI0F29337g. PMID 9288922. Reaction included due to bidirectional BLAST with S. cerevisiae gene, added by getModelFromHomology
- 3-(4-hydroxyphenyl)pyruvate + L-glutamate → 2-oxoglutarate + L-tyrosine in the peroxisome. tyrosine transaminase (EC 2.6.1.1), encoded by YALI0B02178g or YALI0F29337g. Reaction included due to bidirectional BLAST with S. cerevisiae gene, added by getModelFromHomology
- 2-oxoglutarate + erythro-4-hydroxy-L-glutamic acid → 4-hydroxy-2-oxoglutarate + L-glutamate in the peroxisome. L-erythro-4-hydroxyglutamate:2-oxoglutarate aminotransferase (EC 2.6.1.1), encoded by YALI0B02178g or YALI0F29337g. Reaction included due to bidirectional BLAST with S. cerevisiae gene, added by getModelFromHomology
- (S)-malate + NAD ⇌ H+ + NADH + oxaloacetate in the peroxisome. malate dehydrogenase, peroxisomal (EC 1.1.1.37), encoded by YALI0D16753g or YALI0E14190g. PMID 9175438. Reaction included due to bidirectional BLAST with S. cerevisiae gene, added by getModelFromHomology
- ATP + coenzyme A + itaconate ⇌ ADP + itaconyl-CoA + phosphate in the mitochondrion. itaconate-CoA ligase (ADP-forming) (EC 6.2.1.5), encoded by YALI0D04741g and YALI0E24013g. PMID 9874242. Reaction included due to orthology and bidirectional BLAST with S. cerevisiae gene, added by getModelFromHomology
- L-allothreonine → acetaldehyde + L-glycine in the cytoplasm. L-allo-threonine aldolase (EC 4.1.2.48), encoded by YALI0A21417g. PMID 9151955. Reaction included due to orthology and bidirectional BLAST with S. cerevisiae gene, added by getModelFromHomology
- 1-pyrroline-3-hydroxy-5-carboxylic acid + 2 H+ + NADPH → L-proline + NADP(+) in the cytoplasm. L-hydroxyproline reductase (NADP) (EC 1.5.1.2), encoded by YALI0B14399g. Reaction included due to orthology with S. cerevisiae gene, added by getModelFromHomology
- L-threonine → 2-oxobutanoate + ammonium in the cytoplasm. L-threonine deaminase (EC 4.3.1.17, 4.3.1.19), encoded by YALI0E10307g. PMID 1628804. Reaction included due to bidirectional BLAST with S. cerevisiae gene, added by getModelFromHomology
- L-threonine → 2-oxobutanoate + ammonium in the mitochondrion. L-threonine deaminase (EC 4.3.1.19), encoded by YALI0D02497g. PMID 3289762. Reaction included due to orthology and bidirectional BLAST with S. cerevisiae gene, added by getModelFromHomology
- 2-oxobutanoate + H+ + pyruvate → (S)-2-acetyl-2-hydroxybutanoate + carbon dioxide in the mitochondrion. 2-aceto-2-hydroxybutanoate synthase (EC 2.2.1.6), encoded by YALI0C00253g or (YALI0C09636g and YALI0C00253g). PMID 8972574. Reaction included due to orthology and bidirectional BLAST with S. cerevisiae gene, added by getModelFromHomology, manual curated grRules
- (S)-2-acetyl-2-hydroxybutanoate + H+ + NADPH → (2R,3R)-2,3-dihydroxy-3-methylpentanoate + NADP(+) in the mitochondrion. ketol-acid reductoisomerase (2-aceto-2-hydroxybutanoate) (EC 1.1.1.86), encoded by YALI0D03135g. PMID 3027658. Reaction included due to orthology and bidirectional BLAST with S. cerevisiae gene, added by getModelFromHomology
- (2R,3R)-2,3-dihydroxy-3-methylpentanoate → (S)-3-methyl-2-oxopentanoate + H2O in the mitochondrion. dihydroxy-acid dehydratase (2,3-dihydroxy-3-methylpentanoate) (EC 4.2.1.9), encoded by YALI0C23408g. PMID 14576278. Reaction included due to orthology and bidirectional BLAST with S. cerevisiae gene, added by getModelFromHomology
- (S)-2,3-epoxysqualene → lanosterol in the cytoplasm. lanosterol synthase (EC 5.4.99.7), encoded by YALI0F04378g. Reaction included due to bidirectional BLAST with S. cerevisiae gene, added by getModelFromHomology
- 2 H+ + lanosterol + 3 NADPH + 3 oxygen → 4,4-dimethyl-5alpha-cholesta-8,14,24-trien-3beta-ol + formate + 4 H2O + 3 NADP(+) in the cytoplasm. cytochrome P450 lanosterol 14-alpha-demethylase (NADP) (EC 1.14.13.70, 1.6.2.4), encoded by YALI0B05126g and YALI0D04422g. PMID 10622712. Reaction included due to bidirectional BLAST with S. cerevisiae gene, added by getModelFromHomology
- 4,4-dimethyl-5alpha-cholesta-8,14,24-trien-3beta-ol + H+ + NADPH → 14-demethyllanosterol + NADP(+) in the cytoplasm. C-14 sterol reductase (EC 1.3.1.70), encoded by YALI0B23298g. Reaction included due to orthology and bidirectional BLAST with S. cerevisiae gene, added by getModelFromHomology
- 14-demethyllanosterol + 3 H+ + 3 NADPH + 3 oxygen → 4beta-methylzymosterol-4alpha-carboxylic acid + 4 H2O + 3 NADP(+) in the cytoplasm. C-4 sterol methyl oxidase (4,4-dimethylzymosterol) (EC 1.14.13.72), encoded by YALI0F11297g. Reaction included due to bidirectional BLAST with S. cerevisiae gene, added by getModelFromHomology
- 4beta-methylzymosterol-4alpha-carboxylic acid + NAD → 3-dehydro-4-methylzymosterol + carbon dioxide + H+ + NADH in the cytoplasm. C-3 sterol dehydrogenase (4-methylzymosterol) (EC 1.1.1.170), encoded by YALI0C22165g. Reaction included due to orthology and bidirectional BLAST with S. cerevisiae gene, added by getModelFromHomology
- 3-dehydro-4-methylzymosterol + H+ + NADPH → 4alpha-methylzymosterol + NADP(+) in the cytoplasm. C-3 sterol keto reductase (4-methylzymosterol) (EC 1.1.1.270), encoded by YALI0B17644g. Reaction included due to orthology and bidirectional BLAST with S. cerevisiae gene, added by getModelFromHomology
- 4alpha-methylzymosterol + H+ + NADPH + oxygen → H2O + NADP(+) + zymosterol intermediate 1a in the cytoplasm. C-4 methyl sterol oxidase (EC 1.14.13.72), encoded by YALI0F11297g. Reaction included due to bidirectional BLAST with S. cerevisiae gene, added by getModelFromHomology
- H+ + NADPH + oxygen + zymosterol intermediate 1a → 2 H2O + NADP(+) + zymosterol intermediate 1b in the cytoplasm. C-4 methyl sterol oxidase (EC 1.14.13.72), encoded by YALI0F11297g. Reaction included due to bidirectional BLAST with S. cerevisiae gene, added by getModelFromHomology
- H+ + NADPH + oxygen + zymosterol intermediate 1b → H2O + NADP(+) + zymosterol intermediate 1c in the cytoplasm. C-4 methyl sterol oxidase (EC 1.14.13.72), encoded by YALI0F11297g. PMID 22194828. Reaction included due to bidirectional BLAST with S. cerevisiae gene, added by getModelFromHomology
- ACP1 + malonyl-CoA ⇌ carboxyacetyl-ACP + coenzyme A in the mitochondrion. malonyl-CoA-ACP transacylase (EC 2.3.1.39), encoded by (YALI0F30679g and YALI0A19096g and YALI0C19624g and YALI0D14850g) or (YALI0D24629g and YALI0F29975g and YALI0E18590g). PMID 15387819. Reaction curated in iYali4.0
- ATP + dADP → ADP + dATP in the cytoplasm. nucleoside diphosphate kinase (EC 2.7.4.6), encoded by YALI0F09229g. Reaction included due to orthology with S. cerevisiae gene, added by getModelFromHomology
- ATP + dCDP → ADP + dCTP in the cytoplasm. nucleoside diphosphate kinase (EC 2.7.4.6), encoded by YALI0F09229g. Reaction included due to orthology with S. cerevisiae gene, added by getModelFromHomology
- ATP + dGDP → ADP + dGTP in the cytoplasm. nucleoside diphosphate kinase (EC 2.7.4.6), encoded by YALI0F09229g. Reaction included due to orthology with S. cerevisiae gene, added by getModelFromHomology
- ATP + dTDP → ADP + dTTP in the cytoplasm. nucleoside diphosphate kinase (EC 2.7.4.6), encoded by YALI0F09229g. Reaction included due to orthology with S. cerevisiae gene, added by getModelFromHomology
- ATP + GDP → ADP + GTP in the cytoplasm. nucleoside diphosphate kinase (EC 2.7.4.6), encoded by YALI0F09229g. Reaction included due to orthology with S. cerevisiae gene, added by getModelFromHomology
- ATP + IDP → ADP + ITP in the cytoplasm. nucleoside diphosphate kinase (EC 2.7.4.6), encoded by YALI0F09229g. Reaction included due to orthology with S. cerevisiae gene, added by getModelFromHomology
- ATP + dIDP ⇌ ADP + dITP in the cytoplasm. nucleoside diphosphate kinase (EC 2.7.4.6), encoded by YALI0F09229g. Reaction included due to orthology with S. cerevisiae gene, added by getModelFromHomology
- ATP + dUDP ⇌ ADP + dUTP in the cytoplasm. nucleoside diphosphate kinase (EC 2.7.4.6), encoded by YALI0F09229g. Reaction included due to orthology with S. cerevisiae gene, added by getModelFromHomology
- ATP + UDP → ADP + UTP in the cytoplasm. nucleoside-diphosphate kinase (ATP:UDP) (EC 2.7.4.6), encoded by YALI0F09229g. Reaction included due to orthology with S. cerevisiae gene, added by getModelFromHomology
- H+ + N-acetyl-alpha-D-glucosamine 1-phosphate + UTP ⇌ diphosphate + UDP-N-acetyl-alpha-D-glucosamine in the cytoplasm. UDP-N-acetylglucosamine diphosphorylase (EC 2.7.7.23), encoded by YALI0E03146g. PMID 16408321. Reaction included due to orthology and bidirectional BLAST with S. cerevisiae gene, added by getModelFromHomology
- N-acetyl-D-glucosamine 6-phosphate ⇌ N-acetyl-alpha-D-glucosamine 1-phosphate in the cytoplasm. phosphoacetylglucosamine mutase (EC 5.4.2.3), encoded by YALI0E29579g. PMID 8174553. Reaction included due to orthology and bidirectional BLAST with S. cerevisiae gene, added by getModelFromHomology
- ATP + L-aspartate + phosphoribosyl-carboxy-aminoimidazole → 5'-phosphoribosyl-4-(N-succinocarboxamide)-5-aminoimidazole + ADP + H+ + phosphate in the cytoplasm. phosphoribosyl amino imidazolesuccinocarbozamide synthetase (EC 6.3.2.6), encoded by YALI0E33033g. Reaction included due to orthology and bidirectional BLAST with S. cerevisiae gene, added by getModelFromHomology
- 5'-phosphoribosyl-4-(N-succinocarboxamide)-5-aminoimidazole → AICAR + fumarate in the cytoplasm. adenylosuccinate lyase (AICAR) (EC 4.3.2.2), encoded by YALI0B17402g. Reaction included due to orthology and bidirectional BLAST with S. cerevisiae gene, added by getModelFromHomology
- FAD + L-proline → 1-pyrroline-5-carboxylate + FADH2 in the mitochondrion. proline oxidase (NAD) (EC 1.5.5.2), encoded by YALI0B09625g. Reaction included due to orthology with S. cerevisiae gene, added by getModelFromHomology
- 1-pyrroline-5-carboxylate + 2 H+ + NADPH → L-proline + NADP(+) in the cytoplasm. pyrroline-5-carboxylate reductase (EC 1.5.1.2), encoded by YALI0B14399g. Reaction included due to orthology with S. cerevisiae gene, added by getModelFromHomology
- coenzyme A + NAD + pyruvate → acetyl-CoA + carbon dioxide + NADH in the mitochondrion. pyruvate dehydrogenase (EC 1.2.4.1, 1.8.1.4, 2.3.1.12), encoded by YALI0E27005g and YALI0F20702g and YALI0D20768g and YALI0B09845g and YALI0D23683g. PMID 8433986. Reaction included due to orthology and bidirectional BLAST with S. cerevisiae gene, added by getModelFromHomology, manual curated grRules
- H+ + NADH + oxygen + squalene → (S)-2,3-epoxysqualene + H2O + NAD in the endoplasmic reticulum. squalene epoxidase (NAD) (EC 1.14.14.17), encoded by YALI0E15730g. PMID 10622712. Reaction included due to orthology and bidirectional BLAST with S. cerevisiae gene, added by getModelFromHomology
- H+ + NADPH + oxygen + squalene → (S)-2,3-epoxysqualene + H2O + NADP(+) in the endoplasmic reticulum. squalene epoxidase (NADP) (EC 1.14.14.17), encoded by YALI0E15730g. PMID 10622712. Reaction included due to orthology and bidirectional BLAST with S. cerevisiae gene, added by getModelFromHomology
- ATP + H+ + sulphate → 5'-adenylyl sulfate + diphosphate in the cytoplasm. sulfate adenylyltransferase (EC 2.7.7.4), encoded by YALI0B08184g. PMID 197388. Reaction included due to orthology and bidirectional BLAST with S. cerevisiae gene, added by getModelFromHomology
- 5,10-methenyl-THF + H2O → 5-formyltetrahydrofolic acid + H+ in the mitochondrion. tetrahydrofolate aminomethyltransferase (EC 1.4.4.2, 1.8.1.4, 2.1.2.10), encoded by YALI0E00242g and YALI0F02849g and YALI0D20768g and YALI0A09856g. Reaction included due to orthology and bidirectional BLAST with S. cerevisiae gene, added by getModelFromHomology, manual curated grRules
- L-threonine → acetaldehyde + L-glycine in the cytoplasm. threonine aldolase (EC 4.1.2.48), encoded by YALI0A21417g. PMID 9151955. Reaction included due to orthology and bidirectional BLAST with S. cerevisiae gene, added by getModelFromHomology
- H+ + NADPH + acetoacetyl-ACP → NADP(+) + 3-hydroxybutanoyl-ACP in the mitochondrion. 3-oxoacyl-ACP reductase (3-hydroxybutanoyl-ACP) (EC 1.1.1.100), encoded by YALI0C19965g or YALI0D05929g or YALI0F29975g. PMID 9388293. Reaction included due to orthology with S. cerevisiae gene, added by getModelFromHomology
- H+ + NADPH + 3-oxo-hexanoyl-ACP → NADP(+) + 3-hydroxyhexanoyl-ACP in the mitochondrion. 3-oxoacyl-ACP reductase (3-hydroxyhexanoyl-ACP) (EC 1.1.1.100), encoded by YALI0C19965g or YALI0D05929g or YALI0F29975g. PMID 9388293. Reaction included due to orthology with S. cerevisiae gene, added by getModelFromHomology
- H+ + NADPH + 3-oxo-octanoyl-ACP → NADP(+) + 3-hydroxyoctanoyl-ACP in the mitochondrion. 3-oxoacyl-ACP reductase (3-hydroxyoctanoyl-ACP) (EC 1.1.1.100), encoded by YALI0C19965g or YALI0D05929g or YALI0F29975g. PMID 9388293. Reaction included due to orthology with S. cerevisiae gene, added by getModelFromHomology
- coenzyme A + acetoacetyl-CoA → 2 acetyl-CoA in the peroxisome. acetyl-CoA C-acyltransferase (acetyl-CoA) (EC 2.3.1.16), encoded by YALI0E18568g. PMID 12697341. Reaction included due to orthology and bidirectional BLAST with S. cerevisiae gene, added by getModelFromHomology
- coenzyme A + 3-oxohexanoyl-CoA → acetyl-CoA + butanoyl-CoA in the peroxisome. acetyl-CoA C-acyltransferase (butanoyl-CoA) (EC 2.3.1.16), encoded by YALI0E18568g. PMID 12697341. Reaction included due to orthology and bidirectional BLAST with S. cerevisiae gene, added by getModelFromHomology
- coenzyme A + 3-oxooctanoyl-CoA → acetyl-CoA + hexanoyl-CoA in the peroxisome. acetyl-CoA C-acyltransferase (hexanoyl-CoA) (EC 2.3.1.16), encoded by YALI0E18568g. PMID 12697341. Reaction included due to orthology and bidirectional BLAST with S. cerevisiae gene, added by getModelFromHomology
- coenzyme A + 3-oxoicosanoyl-CoA → acetyl-CoA + stearoyl-CoA in the peroxisome. acetyl-CoA C-acyltransferase (stearoyl-CoA) (EC 2.3.1.16), encoded by YALI0E18568g. PMID 12697341. Reaction included due to orthology and bidirectional BLAST with S. cerevisiae gene, added by getModelFromHomology
- coenzyme A + 3-oxodocosanoyl-CoA → acetyl-CoA + icosanoyl-CoA in the peroxisome. acetyl-CoA C-acyltransferase (icosanoyl-CoA) (EC 2.3.1.16), encoded by YALI0E18568g. PMID 12697341. Reaction included due to orthology and bidirectional BLAST with S. cerevisiae gene, added by getModelFromHomology
- coenzyme A + 3-oxotetracosanoyl-CoA → acetyl-CoA + docosanoyl-CoA in the peroxisome. acetyl-CoA C-acyltransferase (docosanoyl-CoA) (EC 2.3.1.16), encoded by YALI0E18568g. PMID 12697341. Reaction included due to orthology and bidirectional BLAST with S. cerevisiae gene, added by getModelFromHomology
- coenzyme A + 3-oxo-cis-hexadec-9-enoyl-CoA → acetyl-CoA + cis-tetradec-7-enoyl-CoA in the peroxisome. acetyl-CoA C-acyltransferase (cis-tetradec-7-enoyl-CoA) (EC 2.3.1.16), encoded by YALI0E18568g. PMID 12697341. Reaction included due to orthology and bidirectional BLAST with S. cerevisiae gene, added by getModelFromHomology
- coenzyme A + 3-oxo-cis-tetradec-7-enoyl-CoA → acetyl-CoA + cis-dodec-5-enoyl-CoA in the peroxisome. acetyl-CoA C-acyltransferase (cis-dodec-5-enoyl-CoA) (EC 2.3.1.16), encoded by YALI0E18568g. PMID 12697341. Reaction included due to orthology and bidirectional BLAST with S. cerevisiae gene, added by getModelFromHomology
- coenzyme A + 3-oxo-cis-dodec-5-enoyl-CoA → acetyl-CoA + cis-dec-3-enoyl-CoA in the peroxisome. acetyl-CoA C-acyltransferase (cis-dec-3-enoyl-CoA) (EC 2.3.1.16), encoded by YALI0E18568g. PMID 12697341. Reaction included due to orthology and bidirectional BLAST with S. cerevisiae gene, added by getModelFromHomology
- coenzyme A + 3-oxo-cis-octadec-9-enoyl-CoA → acetyl-CoA + cis-hexadec-7-enoyl-CoA in the peroxisome. acetyl-CoA C-acyltransferase (cis-hexadec-7-enoyl-CoA) (EC 2.3.1.16), encoded by YALI0E18568g. PMID 12697341. Reaction included due to orthology and bidirectional BLAST with S. cerevisiae gene, added by getModelFromHomology
- coenzyme A + 3-oxo-cis-hexadec-7-enoyl-CoA → acetyl-CoA + cis-tetradec-5-enoyl-CoA in the peroxisome. acetyl-CoA C-acyltransferase (cis-tetradec-5-enoyl-CoA) (EC 2.3.1.16), encoded by YALI0E18568g. PMID 12697341. Reaction included due to orthology and bidirectional BLAST with S. cerevisiae gene, added by getModelFromHomology
- coenzyme A + 3-oxo-cis-tetradec-5-enoyl-CoA → acetyl-CoA + cis-dodec-3-enoyl-CoA in the peroxisome. acetyl-CoA C-acyltransferase (cis-dodec-3-enoyl-CoA) (EC 2.3.1.16), encoded by YALI0E18568g. PMID 12697341. Reaction included due to orthology and bidirectional BLAST with S. cerevisiae gene, added by getModelFromHomology

Subsystem: Biosynthesis of antibiotics